Cardiolipin Biosynthesis CL(8:0/8:0/a-13:0/i-17:0) (SMP0288649, PW290530)

Organism: Homo sapiens
Category: Metabolite Pathway / Metabolic

Description:
Cardiolipin (CL) is an important component of the inner mitochondrial membrane where it constitutes about 20% of the total lipid composition. It is essential for the optimal function of numerous enzymes that are involved in mitochondrial energy metabolism (Wikipedia). Cardiolipin biosynthesis occurs mainly in the mitochondria, but there also exists an alternative synthesis route for CDP-diacylglycerol that takes place in the endoplasmic reticulum. This second route may supplement this pathway. All membrane-localized enzymes are coloured dark green in the image. First, dihydroxyacetone phosphate (or glycerone phosphate) from glycolysis is used by the cytosolic enzyme glycerol-3-phosphate dehydrogenase [NAD(+)] to synthesize sn-glycerol 3-phosphate. Second, the mitochondrial outer membrane enzyme glycerol-3-phosphate acyltransferase esterifies an acyl-group to the sn-1 position of sn-glycerol 3-phosphate to form 1-acyl-sn-glycerol 3-phosphate (lysophosphatidic acid or LPA). Third, the enzyme 1-acyl-sn-glycerol-3-phosphate acyltransferase converts LPA into phosphatidic acid (PA or 1,2-diacyl-sn-glycerol 3-phosphate) by esterifying an acyl-group to the sn-2 position of the glycerol backbone. PA is then transferred to the inner mitochondrial membrane to continue cardiolipin synthesis. Fourth, magnesium-dependent phosphatidate cytidylyltransferase catalyzes the conversion of PA into CDP-diacylglycerol. Fifth, CDP-diacylglycerol--glycerol-3-phosphate 3-phosphatidyltransferase synthesizes phosphatidylglycerophosphate (PGP). Sixth, phosphatidylglycerophosphatase and protein-tyrosine phosphatase dephosphorylates PGP to form phosphatidylglycerol (PG). Last, cardiolipin synthase catalyzes the synthesis of cardiolipin by transferring a phosphatidyl group from a second CDP-diacylglycerol to PG. It requires a divalent metal cation cofactor.

Proteins:
Glycerol-3-phosphate dehydrogenase [NAD(+)], cytoplasmic (GPD1, P21695); 1-Acyl-sn-glycerol-3-phosphate acyltransferase epsilon (AGPAT5, Q9NUQ2); Phosphatidate cytidylyltransferase 2 (CDS2, O95674); CDP-diacylglycerol--glycerol-3-phosphate 3-phosphatidyltransferase, mitochondrial (PGS1, Q32NB8); Phosphatidylglycerophosphatase and protein-tyrosine phosphatase 1 (PTPMT1, Q8WUK0); Cardiolipin synthase (CRLS1, Q9UJA2); Glycerol-3-phosphate acyltransferase

Genes in the diagram:
GPAM

Metabolites:
CDP-DG(a-13:0/i-17:0); Coenzyme A; Cytidine monophosphate; Cytidine triphosphate; Dihydroxyacetone phosphate; Glycerol 3-phosphate; Hydrogen Ion; LysoPA(8:0/0:0); NAD; NADH; Octanoyl-CoA; PA(8:0/8:0); PG(16:0/16:0); Phosphate; Pyrophosphate; Water

Reactions among these elements:
1. Dihydroxyacetone phosphate + NADH => Glycerol 3-phosphate + NAD; catalysed by Glycerol-3-phosphate dehydrogenase [NAD(+)], cytoplasmic (GPD1)
2. Octanoyl-CoA + Glycerol 3-phosphate => Coenzyme A + LysoPA(8:0/0:0); catalysed by Glycerol-3-phosphate acyltransferase (GPAM)
3. LysoPA(8:0/0:0) + Octanoyl-CoA => Coenzyme A + PA(8:0/8:0); catalysed by 1-Acyl-sn-glycerol-3-phosphate acyltransferase epsilon

References:
PMID 16678169, PMID 21173190, PMID 22409430, PMID 18238778, PMID 16460752, PMID 24549054, PMID 7772607, PMID 14702039, PMID 17974005